Model Exported from COBRA Toolbox (emilpaulitz/PCM): starch synthesis
Organism: Arabidopsis thaliana
3 reactions and 10 genes.

- beta-D-glucose 6-phosphate <-> Glucose 1-phosphate in the chloroplast. Phosphoglucomutase (EC 5.4.2.2), encoded by KIW84_065481 or lcl_JAMSHJ010000006.1_prot_KAI5400611.1_7964 or lcl_JAMSHJ010000007.1_prot_KAI5382882.1_478. KEGG R08639; MetaNetX MNXR145962.
- Adenosine 5-triphosphate + H+, proton + Glucose 1-phosphate -> Diphosphate, Pyrophosphate + ADP-Glucose in the chloroplast. G1P adenylyltransferase (EC 2.7.7.27), encoded by (APS2 and lcl_JAMSHJ010000005.1_prot_KAI5402956.1_749) or (APS2 and APL4) or (APS2 and APL3) or (APS2 and lcl_JAMSHJ010000004.1_prot_KAI5414653.1_329) or (lcl_JAMSHJ010000005.1_prot_KAI5402956.1_749 and (lcl_JAMSHJ010000002.1_prot_KAI5432674.1_169 or lcl_JAMSHJ010000005.1_prot_KAI5406643.1_4436)) or (APL4 and (lcl_JAMSHJ010000002.1_prot_KAI5432674.1_169 or lcl_JAMSHJ010000005.1_prot_KAI5406643.1_4436)) or (APL3 and (lcl_JAMSHJ010000002.1_prot_KAI5432674.1_169 or lcl_JAMSHJ010000005.1_prot_KAI5406643.1_4436)) or (lcl_JAMSHJ010000004.1_prot_KAI5414653.1_329 and (lcl_JAMSHJ010000002.1_prot_KAI5432674.1_169 or lcl_JAMSHJ010000005.1_prot_KAI5406643.1_4436)). Rhea 12120, 12121; KEGG R00948; MetaNetX MNXR145051.
- H2O, water + ADP-Glucose -> Adenosine 5-diphosphate + H+, proton + Starch, X+1 glucose units in the chloroplast. starch synthase (EC 2.4.1.21), no gene assigned. KEGG R06049.

Genes: KIW84_065481, lcl_JAMSHJ010000006.1_prot_KAI5400611.1_7964, lcl_JAMSHJ010000007.1_prot_KAI5382882.1_478, APS2, lcl_JAMSHJ010000005.1_prot_KAI5402956.1_749, APL4, APL3, lcl_JAMSHJ010000004.1_prot_KAI5414653.1_329, lcl_JAMSHJ010000002.1_prot_KAI5432674.1_169, lcl_JAMSHJ010000005.1_prot_KAI5406643.1_4436